Keratan sulfate biosynthesis in Mus musculus
Subsystem of iSS1393 (opencobra/cobratoolbox), a genome-scale metabolic model of Mus musculus. It holds 59 reactions and 21 genes.

- 2 UDPgalactose + Core 4 → 2 H+ + 2 UDP + keratan sulfate II biosynthesis, precursor 1 in the Golgi apparatus. beta-N-acetylglucosaminylglycopeptide beta-1,4-galactosyltransferase, Golgi, encoded by B4galt5 or B4galt1 or B4galt2 or B4galt2 or B4galt3.
- CMP-N-acetyl-beta-neuraminate(2-) + keratan sulfate II biosynthesis, precursor 1 → H+ + keratan sulfate II boisynthesis, precursor 2 + CMP in the Golgi apparatus. beta-galactoside alpha-2,3-sialyltransferase, encoded by St3gal1 or St3gal2 or St3gal1 or St3gal4.
- UDP-N-acetyl-D-glucosamine + keratan sulfate II boisynthesis, precursor 2 → H+ + UDP + keratan sulfate II biosynthesis, precursor 3 in the Golgi apparatus. N-acetyllactosaminide beta-1,3-N-acetylglucosaminyltransferase, Golgi apparatus, encoded by B3gnt8 or B3gnt3 or B3gnt2 or B3gnt4 or B3gnt8 or B3gnt7 or B3gnt2 or B4gat1 or Qtgal.
- UDPgalactose + keratan sulfate II biosynthesis, precursor 3 → H+ + UDP + keratan sulfate II biosynthesis, precursor 4 in the Golgi apparatus. beta-N-acetylglucosaminylglycopeptide beta-1,4-galactosyltransferase, Golgi, encoded by B4galt5 or B4galt1 or B4galt2 or B4galt2 or B4galt3.
- UDP-N-acetyl-D-glucosamine + keratan sulfate II biosynthesis, precursor 4 → H+ + UDP + keratan sulfate II biosynthesis, precursor 5 in the Golgi apparatus. N-acetyllactosaminide beta-1,3-N-acetylglucosaminyltransferase, Golgi apparatus, encoded by B3gnt8 or B3gnt3 or B3gnt2 or B3gnt4 or B3gnt8 or B3gnt7 or B3gnt2 or B4gat1 or Qtgal.
- keratan sulfate II biosynthesis, precursor 5 + 3'-Phosphoadenylyl sulfate → H+ + keratan sulfate II biosynthesis, precursor 6 + Adenosine 3',5'-bisphosphate in the Golgi apparatus. galactose/N-acetylglucosamine 6-O-sulfotransferase, Golgi apparatus, encoded by Chst4 or Chst5 or Gnpnat1 or Chst5 or Chst5.
- UDPgalactose + keratan sulfate II biosynthesis, precursor 6 → H+ + UDP + keratan sulfate II biosynthesis, precursor 7 in the Golgi apparatus. beta-N-acetylglucosaminylglycopeptide beta-1,4-galactosyltransferase, Golgi, encoded by B4galt5 or B4galt1 or B4galt2 or B4galt2 or B4galt3.
- UDP-N-acetyl-D-glucosamine + keratan sulfate II biosynthesis, precursor 7 → H+ + UDP + keratan sulfate II biosynthesis, precursor 8 in the Golgi apparatus. N-acetyllactosaminide beta-1,3-N-acetylglucosaminyltransferase, Golgi apparatus, encoded by B3gnt8 or B3gnt3 or B3gnt2 or B3gnt4 or B3gnt8 or B3gnt7 or B3gnt2 or B4gat1 or Qtgal.
- keratan sulfate II biosynthesis, precursor 8 + 3'-Phosphoadenylyl sulfate → H+ + keratan sulfate II biosynthesis, precursor 9 + Adenosine 3',5'-bisphosphate in the Golgi apparatus. galactose/N-acetylglucosamine 6-O-sulfotransferase, Golgi apparatus, encoded by Chst4 or Chst5 or Gnpnat1 or Chst5 or Chst5.
- UDPgalactose + keratan sulfate II biosynthesis, precursor 9 → H+ + UDP + keratan sulfate II biosynthesis, precursor 10 in the Golgi apparatus. beta-N-acetylglucosaminylglycopeptide beta-1,4-galactosyltransferase, Golgi, encoded by B4galt5 or B4galt1 or B4galt2 or B4galt2 or B4galt3.
- keratan sulfate II biosynthesis, precursor 10 + 3'-Phosphoadenylyl sulfate → H+ + Adenosine 3',5'-bisphosphate + keratan sulfate II (core 4-linked) in the Golgi apparatus. galactose/N-acetylglucosamine 6-O-sulfotransferase, Golgi apparatus, encoded by Chst3 or Chst1.
- Core 2 + CMP-N-acetyl-beta-neuraminate(2-) → H+ + CMP + keratan sulfate II biosynthesis, precursor 1 in the Golgi apparatus. beta-galactoside alpha-2,3-sialyltransferase (core 2), encoded by St3gal1 or St3gal2 or St3gal1 or St3gal4.
- UDPgalactose + keratan sulfate II biosynthesis, precursor 1 → H+ + UDP + keratan sulfate II biosynthesis, precursor 2 in the Golgi apparatus. beta-N-acetylglucosaminylglycopeptide beta-1,4-galactosyltransferase, Golgi, encoded by B4galt5 or B4galt1 or B4galt2 or B4galt2 or B4galt3.
- UDP-N-acetyl-D-glucosamine + keratan sulfate II biosynthesis, precursor 2 → H+ + UDP + keratan sulfate II biosynthesis, precursor 3 in the Golgi apparatus. N-acetyllactosaminide beta-1,3-N-acetylglucosaminyltransferase, Golgi apparatus, encoded by B3gnt8 or B3gnt3 or B3gnt2 or B3gnt4 or B3gnt8 or B3gnt7 or B3gnt2 or B4gat1 or Qtgal.
- UDPgalactose + keratan sulfate II biosynthesis, precursor 3 → H+ + UDP + keratan sulfate II biosynthesis, precursor 4 in the Golgi apparatus. beta-N-acetylglucosaminylglycopeptide beta-1,4-galactosyltransferase, Golgi, encoded by B4galt5 or B4galt1 or B4galt2 or B4galt2 or B4galt3.
- UDP-N-acetyl-D-glucosamine + keratan sulfate II biosynthesis, precursor 4 → H+ + UDP + keratan sulfate II biosynthesis, precursor 5 in the Golgi apparatus. N-acetyllactosaminide beta-1,3-N-acetylglucosaminyltransferase, Golgi apparatus, encoded by B3gnt8 or B3gnt3 or B3gnt2 or B3gnt4 or B3gnt8 or B3gnt7 or B3gnt2 or B4gat1 or Qtgal.
- keratan sulfate II biosynthesis, precursor 5 + 3'-Phosphoadenylyl sulfate → H+ + keratan sulfate II biosynthesis, precursor 6 + Adenosine 3',5'-bisphosphate in the Golgi apparatus. galactose/N-acetylglucosamine 6-O-sulfotransferase, Golgi apparatus, encoded by Chst4 or Chst5 or Gnpnat1 or Chst5 or Chst5.
- UDPgalactose + keratan sulfate II biosynthesis, precursor 6 → H+ + UDP + keratan sulfate II biosynthesis, precursor 7 in the Golgi apparatus. beta-N-acetylglucosaminylglycopeptide beta-1,4-galactosyltransferase, Golgi, encoded by B4galt5 or B4galt1 or B4galt2 or B4galt2 or B4galt3.
- UDP-N-acetyl-D-glucosamine + keratan sulfate II biosynthesis, precursor 7 → H+ + UDP + keratan sulfate II biosynthesis, precursor 8 in the Golgi apparatus. N-acetyllactosaminide beta-1,3-N-acetylglucosaminyltransferase, Golgi apparatus, encoded by B3gnt8 or B3gnt3 or B3gnt2 or B3gnt4 or B3gnt8 or B3gnt7 or B3gnt2 or B4gat1 or Qtgal.
- keratan sulfate II biosynthesis, precursor 8 + 3'-Phosphoadenylyl sulfate → H+ + keratan sulfate II biosynthesis, precursor 9 + Adenosine 3',5'-bisphosphate in the Golgi apparatus. galactose/N-acetylglucosamine 6-O-sulfotransferase, Golgi apparatus, encoded by Chst4 or Chst5 or Gnpnat1 or Chst5 or Chst5.
- UDPgalactose + keratan sulfate II biosynthesis, precursor 9 → H+ + UDP + keratan sulfate II biosynthesis, precursor 10 in the Golgi apparatus. beta-N-acetylglucosaminylglycopeptide beta-1,4-galactosyltransferase, Golgi, encoded by B4galt5 or B4galt1 or B4galt2 or B4galt2 or B4galt3.
- keratan sulfate II biosynthesis, precursor 10 + 3'-Phosphoadenylyl sulfate → H+ + Adenosine 3',5'-bisphosphate + keratan sulfate II (core 2-linked) in the Golgi apparatus. galactose/N-acetylglucosamine 6-O-sulfotransferase, Golgi apparatus, encoded by Chst3 or Chst1.
- CMP-N-acetyl-beta-neuraminate(2-) + {[galactosyl-(1,4)-N-Acetyl-glucosaminyl-(1,2)-mannosyl-(1,3)-],[N-acetyl-glucosaminyl-(1,2)-mannosyl-(1,6)-]mannosyl-(1,4)-N-acetyl-glucosaminyl-(1,4)-[fucosyl-(1,6)]-N-acetyl-glucosaminyl}asparagine → H+ + keratan sulfate I biosynthesis, precursor 1 + CMP in the Golgi apparatus. beta-galactoside alpha-2,3-sialyltransferase (complex N-glycan), encoded by St3gal3 or St3gal3 or St3gal3 or St3gal3 or St3gal3 or St3gal3 or St3gal3 or St3gal3 or St3gal3 or St3gal3 or St3gal3.
- UDP-N-acetyl-D-glucosamine + keratan sulfate I biosynthesis, precursor 1 → H+ + UDP + keratan sulfate I biosynthesis, precursor 2 in the Golgi apparatus. N-acetyllactosaminide beta-1,3-N-acetylglucosaminyltransferase, Golgi apparatus, encoded by B3gnt8 or B3gnt3 or B3gnt2 or B3gnt4 or B3gnt8 or B3gnt7 or B3gnt2 or B4gat1 or Qtgal.
- UDPgalactose + keratan sulfate I biosynthesis, precursor 2 → H+ + UDP + keratan sulfate I biosynthesis, precursor 3 in the Golgi apparatus. beta-N-acetylglucosaminylglycopeptide beta-1,4-galactosyltransferase, Golgi, encoded by B4galt5 or B4galt1 or B4galt2 or B4galt2 or B4galt3.
- UDP-N-acetyl-D-glucosamine + keratan sulfate I biosynthesis, precursor 3 → H+ + UDP + keratan sulfate I biosynthesis, precursor 4 in the Golgi apparatus. N-acetyllactosaminide beta-1,3-N-acetylglucosaminyltransferase, Golgi apparatus, encoded by B3gnt8 or B3gnt3 or B3gnt2 or B3gnt4 or B3gnt8 or B3gnt7 or B3gnt2 or B4gat1 or Qtgal.
- keratan sulfate I biosynthesis, precursor 4 + 3'-Phosphoadenylyl sulfate → H+ + keratan sulfate I biosynthesis, precursor 5 + Adenosine 3',5'-bisphosphate in the Golgi apparatus. galactose/N-acetylglucosamine 6-O-sulfotransferase, Golgi apparatus, encoded by Chst4 or Chst5 or Gnpnat1 or Chst5 or Chst5.
- UDPgalactose + keratan sulfate I biosynthesis, precursor 5 → H+ + UDP + keratan sulfate I biosynthesis, precursor 6 in the Golgi apparatus. beta-N-acetylglucosaminylglycopeptide beta-1,4-galactosyltransferase, Golgi, encoded by B4galt5 or B4galt1 or B4galt2 or B4galt2 or B4galt3.
- UDP-N-acetyl-D-glucosamine + keratan sulfate I biosynthesis, precursor 6 → H+ + UDP + keratan sulfate I biosynthesis, precursor 7 in the Golgi apparatus. N-acetyllactosaminide beta-1,3-N-acetylglucosaminyltransferase, Golgi apparatus, encoded by B3gnt8 or B3gnt3 or B3gnt2 or B3gnt4 or B3gnt8 or B3gnt7 or B3gnt2 or B4gat1 or Qtgal.
- keratan sulfate I biosynthesis, precursor 7 + 3'-Phosphoadenylyl sulfate → H+ + keratan sulfate I biosynthesis, precursor 8 + Adenosine 3',5'-bisphosphate in the Golgi apparatus. galactose/N-acetylglucosamine 6-O-sulfotransferase, Golgi apparatus, encoded by Chst4 or Chst5 or Gnpnat1 or Chst5 or Chst5.
- UDPgalactose + keratan sulfate I biosynthesis, precursor 8 → H+ + UDP + keratan sulfate I biosynthesis, precursor 9 in the Golgi apparatus. beta-N-acetylglucosaminylglycopeptide beta-1,4-galactosyltransferase, Golgi, encoded by B4galt5 or B4galt1 or B4galt2 or B4galt2 or B4galt3.
- UDP-N-acetyl-D-glucosamine + keratan sulfate I biosynthesis, precursor 9 → H+ + UDP + keratan sulfate I biosynthesis, precursor 10 in the Golgi apparatus. N-acetyllactosaminide beta-1,3-N-acetylglucosaminyltransferase, Golgi apparatus, encoded by B3gnt8 or B3gnt3 or B3gnt2 or B3gnt4 or B3gnt8 or B3gnt7 or B3gnt2 or B4gat1 or Qtgal.
- keratan sulfate I biosynthesis, precursor 10 + 3'-Phosphoadenylyl sulfate → H+ + keratan sulfate I biosynthesis, precursor 11 + Adenosine 3',5'-bisphosphate in the Golgi apparatus. galactose/N-acetylglucosamine 6-O-sulfotransferase, Golgi apparatus, encoded by Chst4 or Chst5 or Gnpnat1 or Chst5 or Chst5.
- UDPgalactose + keratan sulfate I biosynthesis, precursor 11 → H+ + UDP + keratan sulfate I biosynthesis, precursor 12 in the Golgi apparatus. beta-N-acetylglucosaminylglycopeptide beta-1,4-galactosyltransferase, Golgi, encoded by B4galt5 or B4galt1 or B4galt2 or B4galt2 or B4galt3.
- UDP-N-acetyl-D-glucosamine + keratan sulfate I biosynthesis, precursor 12 → H+ + UDP + keratan sulfate I biosynthesis, precursor 13 in the Golgi apparatus. N-acetyllactosaminide beta-1,3-N-acetylglucosaminyltransferase, Golgi apparatus, encoded by B3gnt8 or B3gnt3 or B3gnt2 or B3gnt4 or B3gnt8 or B3gnt7 or B3gnt2 or B4gat1 or Qtgal.
- keratan sulfate I biosynthesis, precursor 13 + 3'-Phosphoadenylyl sulfate → H+ + keratan sulfate I biosynthesis, precursor 14 + Adenosine 3',5'-bisphosphate in the Golgi apparatus. galactose/N-acetylglucosamine 6-O-sulfotransferase, Golgi apparatus, encoded by Chst4 or Chst5 or Gnpnat1 or Chst5 or Chst5.
- UDPgalactose + keratan sulfate I biosynthesis, precursor 14 → H+ + UDP + keratan sulfate I biosynthesis, precursor 15 in the Golgi apparatus. beta-N-acetylglucosaminylglycopeptide beta-1,4-galactosyltransferase, Golgi, encoded by B4galt5 or B4galt1 or B4galt2 or B4galt2 or B4galt3.
- UDP-N-acetyl-D-glucosamine + keratan sulfate I biosynthesis, precursor 15 → H+ + UDP + keratan sulfate I biosynthesis, precursor 16 in the Golgi apparatus. N-acetyllactosaminide beta-1,3-N-acetylglucosaminyltransferase, Golgi apparatus, encoded by B3gnt8 or B3gnt3 or B3gnt2 or B3gnt4 or B3gnt8 or B3gnt7 or B3gnt2 or B4gat1 or Qtgal.
- keratan sulfate I biosynthesis, precursor 16 + 3'-Phosphoadenylyl sulfate → H+ + keratan sulfate I biosynthesis, precursor 17 + Adenosine 3',5'-bisphosphate in the Golgi apparatus. galactose/N-acetylglucosamine 6-O-sulfotransferase, Golgi apparatus, encoded by Chst4 or Chst5 or Gnpnat1 or Chst5 or Chst5.
- UDPgalactose + keratan sulfate I biosynthesis, precursor 17 → H+ + UDP + keratan sulfate I biosynthesis, precursor 18 in the Golgi apparatus. beta-N-acetylglucosaminylglycopeptide beta-1,4-galactosyltransferase, Golgi, encoded by B4galt5 or B4galt1 or B4galt2 or B4galt2 or B4galt3.
- UDP-N-acetyl-D-glucosamine + keratan sulfate I biosynthesis, precursor 18 → H+ + UDP + keratan sulfate I biosynthesis, precursor 19 in the Golgi apparatus. N-acetyllactosaminide beta-1,3-N-acetylglucosaminyltransferase, Golgi apparatus, encoded by B3gnt8 or B3gnt3 or B3gnt2 or B3gnt4 or B3gnt8 or B3gnt7 or B3gnt2 or B4gat1 or Qtgal.
- keratan sulfate I biosynthesis, precursor 19 + 3'-Phosphoadenylyl sulfate → H+ + keratan sulfate I biosynthesis, precursor 20 + Adenosine 3',5'-bisphosphate in the Golgi apparatus. galactose/N-acetylglucosamine 6-O-sulfotransferase, Golgi apparatus, encoded by Chst4 or Chst5 or Gnpnat1 or Chst5 or Chst5.
- UDPgalactose + keratan sulfate I biosynthesis, precursor 20 → H+ + UDP + keratan sulfate I biosynthesis, precursor 21 in the Golgi apparatus. beta-N-acetylglucosaminylglycopeptide beta-1,4-galactosyltransferase, Golgi, encoded by B4galt5 or B4galt1 or B4galt2 or B4galt2 or B4galt3.
- UDP-N-acetyl-D-glucosamine + keratan sulfate I biosynthesis, precursor 21 → H+ + UDP + keratan sulfate I biosynthesis, precursor 22 in the Golgi apparatus. N-acetyllactosaminide beta-1,3-N-acetylglucosaminyltransferase, Golgi apparatus, encoded by B3gnt8 or B3gnt3 or B3gnt2 or B3gnt4 or B3gnt8 or B3gnt7 or B3gnt2 or B4gat1 or Qtgal.
- keratan sulfate I biosynthesis, precursor 22 + 3'-Phosphoadenylyl sulfate → H+ + keratan sulfate I biosynthesis, precursor 23 + Adenosine 3',5'-bisphosphate in the Golgi apparatus. galactose/N-acetylglucosamine 6-O-sulfotransferase, Golgi apparatus, encoded by Chst4 or Chst2 or Chst5 or Chst5.
- UDPgalactose + keratan sulfate I biosynthesis, precursor 23 → H+ + UDP + keratan sulfate I biosynthesis, precursor 24 in the Golgi apparatus. beta-N-acetylglucosaminylglycopeptide beta-1,4-galactosyltransferase, Golgi, encoded by B4galt5 or B4galt1 or B4galt2 or B4galt2 or B4galt3.
- UDP-N-acetyl-D-glucosamine + keratan sulfate I biosynthesis, precursor 24 → H+ + UDP + keratan sulfate I biosynthesis, precursor 25 in the Golgi apparatus. N-acetyllactosaminide beta-1,3-N-acetylglucosaminyltransferase, Golgi apparatus, encoded by B3gnt8 or B3gnt3 or B3gnt2 or B3gnt4 or B3gnt8 or B3gnt7 or B3gnt2 or B4gat1 or Qtgal.
- keratan sulfate I biosynthesis, precursor 25 + 3'-Phosphoadenylyl sulfate → H+ + keratan sulfate I biosynthesis, precursor 26 + Adenosine 3',5'-bisphosphate in the Golgi apparatus. galactose/N-acetylglucosamine 6-O-sulfotransferase, Golgi apparatus, encoded by Chst4 or Chst5 or Gnpnat1 or Chst5 or Chst5.
- UDPgalactose + keratan sulfate I biosynthesis, precursor 26 → H+ + UDP + keratan sulfate I biosynthesis, precursor 27 in the Golgi apparatus. beta-N-acetylglucosaminylglycopeptide beta-1,4-galactosyltransferase, Golgi, encoded by B4galt5 or B4galt1 or B4galt2 or B4galt2 or B4galt3.
- UDP-N-acetyl-D-glucosamine + keratan sulfate I biosynthesis, precursor 27 → H+ + UDP + keratan sulfate I biosynthesis, precursor 28 in the Golgi apparatus. N-acetyllactosaminide beta-1,3-N-acetylglucosaminyltransferase, Golgi apparatus, encoded by B3gnt8 or B3gnt3 or B3gnt2 or B3gnt4 or B3gnt8 or B3gnt7 or B3gnt2 or B4gat1 or Qtgal.
- keratan sulfate I biosynthesis, precursor 28 + 3'-Phosphoadenylyl sulfate → H+ + keratan sulfate I biosynthesis, precursor 29 + Adenosine 3',5'-bisphosphate in the Golgi apparatus. galactose/N-acetylglucosamine 6-O-sulfotransferase, Golgi apparatus, encoded by Chst4 or Chst5 or Gnpnat1 or Chst5 or Chst5.
- UDPgalactose + keratan sulfate I biosynthesis, precursor 29 → H+ + UDP + keratan sulfate I biosynthesis, precursor 30 in the Golgi apparatus. beta-N-acetylglucosaminylglycopeptide beta-1,4-galactosyltransferase, Golgi, encoded by B4galt5 or B4galt1 or B4galt2 or B4galt2 or B4galt3.
- UDP-N-acetyl-D-glucosamine + keratan sulfate I biosynthesis, precursor 30 → H+ + UDP + keratan sulfate I biosynthesis, precursor 31 in the Golgi apparatus. N-acetyllactosaminide beta-1,3-N-acetylglucosaminyltransferase, Golgi apparatus, encoded by B3gnt8 or B3gnt3 or B3gnt2 or B3gnt4 or B3gnt8 or B3gnt7 or B3gnt2 or B4gat1 or Qtgal.
- keratan sulfate I biosynthesis, precursor 31 + 3'-Phosphoadenylyl sulfate → H+ + keratan sulfate I biosynthesis, precursor 32 + Adenosine 3',5'-bisphosphate in the Golgi apparatus. galactose/N-acetylglucosamine 6-O-sulfotransferase, Golgi apparatus, encoded by Chst4 or Chst5 or Gnpnat1 or Chst5 or Chst5.
- UDPgalactose + keratan sulfate I biosynthesis, precursor 32 → H+ + UDP + keratan sulfate I biosynthesis, precursor 33 in the Golgi apparatus. beta-N-acetylglucosaminylglycopeptide beta-1,4-galactosyltransferase, Golgi, encoded by B4galt5 or B4galt1 or B4galt2 or B4galt2 or B4galt3.
- UDP-N-acetyl-D-glucosamine + keratan sulfate I biosynthesis, precursor 33 → H+ + UDP + keratan sulfate I biosynthesis, precursor 34 in the Golgi apparatus. N-acetyllactosaminide beta-1,3-N-acetylglucosaminyltransferase, Golgi apparatus, encoded by B3gnt8 or B3gnt3 or B3gnt2 or B3gnt4 or B3gnt8 or B3gnt7 or B3gnt2 or B4gat1 or Qtgal.
- keratan sulfate I biosynthesis, precursor 34 + 3'-Phosphoadenylyl sulfate → H+ + keratan sulfate I biosynthesis, precursor 35 + Adenosine 3',5'-bisphosphate in the Golgi apparatus. galactose/N-acetylglucosamine 6-O-sulfotransferase, Golgi apparatus, encoded by Chst4 or Chst5 or Gnpnat1 or Chst5 or Chst5.
- UDPgalactose + keratan sulfate I biosynthesis, precursor 35 → H+ + UDP + keratan sulfate I biosynthesis, precursor 36 in the Golgi apparatus. beta-N-acetylglucosaminylglycopeptide beta-1,4-galactosyltransferase, Golgi, encoded by B4galt5 or B4galt1 or B4galt2 or B4galt2 or B4galt3.
- keratan sulfate I biosynthesis, precursor 36 + 3'-Phosphoadenylyl sulfate → H+ + Adenosine 3',5'-bisphosphate + keratan sulfate I in the Golgi apparatus. galactose/N-acetylglucosamine 6-O-sulfotransferase, Golgi apparatus, encoded by Chst3 or Chst1.

Genes: B3gnt8, B3gnt3, B3gnt2, B3gnt4, B3gnt7, B4gat1, Qtgal, B4galt5, B4galt1, B4galt2, B4galt3, St3gal1, St3gal2, St3gal4, St3gal3, Chst4, Chst2, Chst5, Gnpnat1, Chst3, Chst1